One subsystem of EMBL GEMs Cetobacterium somerae ATCC BAA 474, a genome-scale metabolic model of Cetobacterium somerae ATCC BAA 474: 15 reactions and 11 genes.
The model file names no subsystems; reactions are grouped by the subsystem or pathway that their identifiers have in BiGG, VMH, KEGG or MetaCyc, so a group may be only a fragment of its pathway.

- 2-Amino-4-hydroxy-6-(erythro-1,2,3-trihydroxypropyl)dihydropteridine triphosphate + 3 H2O => Dihydroneopterin + 2 H+ + 3 Phosphate in the cytosol. Alkaline phosphatase  Dihydroneopterin (EC 3.1.3.1), encoded by WP_023050917.1.
- 2 H+ + 5forthf c => 5,10-Methenyltetrahydrofolate + Ammonium in the cytosol. Formimidoyltransferase cyclodeaminase reversible (EC 4.3.1.4), no gene assigned.
- H2O + 5,10-Methenyltetrahydrofolate <=> 10-Formyltetrahydrofolate + H+ in the cytosol. Methenyltetrahydrofolate cyclohydrolase (EC 3.5.4.9), encoded by WP_023049803.1 or WP_023050377.1 or WP_023051866.1.
- 5,10-Methylenetetrahydrofolate + Nicotinamide adenine dinucleotide phosphate <=> 5,10-Methenyltetrahydrofolate + Nicotinamide adenine dinucleotide phosphate - reduced in the cytosol. Methylenetetrahydrofolate dehydrogenase (NADP) (EC 1.5.1.5), encoded by WP_023051866.1.
- Glycolaldehyde + H2O + Nicotinamide adenine dinucleotide => Glycolate + 2 H+ + Nicotinamide adenine dinucleotide - reduced in the cytosol. Glycolaldehyde dehydrogenase (EC 1.2.1.21), encoded by WP_023050611.1.
- L-Glutamate + 5forthf c <=> H+ + 5,6,7,8-Tetrahydrofolate + N-Formimidoyl-L-glutamate in the cytosol. Formimidoyltransferase cyclodeaminase (EC 4.3.1.4), encoded by WP_040406916.1.
- ATP + Formate + 5,6,7,8-Tetrahydrofolate => 10-Formyltetrahydrofolate + ADP + Phosphate in the cytosol. Formate-tetrahydrofolate ligase (EC 6.3.4.3), encoded by WP_023049803.1.
- ATP + 2 Amino 4 hydroxy 6 hydroxymethyl 7 8 dihydropteridine => AMP + H+ + 2 Amino 4 hydroxy 6 hydroxymethyl 7 8 dihydropteridine diphosphate in the cytosol. 2-amino-4-hydroxy-6-hydroxymethyldihydropteridine diphosphokinase, encoded by WP_023051401.1.
- 4-Aminobenzoate + 2 Amino 4 hydroxy 6 hydroxymethyl 7 8 dihydropteridine diphosphate => Dihydropteroate + Diphosphate in the cytosol. Dihydropteroate synthase (EC 2.5.1.15), encoded by WP_023051400.1.
- 5,10-Methylenetetrahydrofolate + Nicotinamide adenine dinucleotide => 5,10-Methenyltetrahydrofolate + Nicotinamide adenine dinucleotide - reduced in the cytosol. Methylenetetrahydrofolate dehydrogenase  NAD (EC 1.5.1.15), encoded by WP_023051866.1.
- 2 H+ + 5,10-Methylenetetrahydrofolate + Nicotinamide adenine dinucleotide - reduced => 5-Methyltetrahydrofolate + Nicotinamide adenine dinucleotide in the cytosol. 5,10-methylenetetrahydrofolate reductase (NADH) (EC 1.5.1.20), encoded by WP_040407701.1.
- H+ + 5,10-Methylenetetrahydrofolate + Nicotinamide adenine dinucleotide - reduced => 5-Methyltetrahydrofolate + Nicotinamide adenine dinucleotide in the cytosol. 5,10-methylenetetrahydrofolate reductase (NADH) (EC 1.5.1.20), encoded by WP_040407701.1.
- 2 H+ + 5,10-Methylenetetrahydrofolate + Nicotinamide adenine dinucleotide phosphate - reduced => 5-Methyltetrahydrofolate + Nicotinamide adenine dinucleotide phosphate in the cytosol. 5 10 methylenetetrahydrofolatereductase  NADPH (EC 1.5.1.20), encoded by WP_023049655.1 or WP_040407701.1.
- 7,8-Dihydrofolate + Nicotinamide adenine dinucleotide phosphate <=> Nicotinamide adenine dinucleotide phosphate - reduced + Folate in the cytosol. Dihydrofolate reductase, encoded by WP_023051902.1.
- Nicotinamide adenine dinucleotide phosphate - reduced + Folate => 7,8-Dihydrofolate + Nicotinamide adenine dinucleotide phosphate in the cytosol. Folate reductase (EC 1.5.1.3), encoded by WP_023051902.1.

Subsystem: Folate Metabolism